AGORA2 Staphylococcus aureus M0424: Beta-alanine metabolism
Organism: Staphylococcus aureus M0424
4 reactions and 3 genes.

1. Aminobutyraldehyde Dehydrogenase, EC 1.2.1.-, 1.2.1.19, 1.2.1.3
   4-Aminobutanal + Water + Nicotinamide adenine dinucleotide -> 4-Aminobutanoate + 2 proton + Nicotinamide adenine dinucleotide - reduced  (cytosol)
   Genes: UI9_RS18180 or UI9_RS17130

2. 4-Aminobutyraldehyde:nad[c]+ oxidoreductase, EC 1.2.1.3
   4-Aminobutanal + Water + Nicotinamide adenine dinucleotide phosphate <-> 4-Aminobutanoate + 2 proton + Nicotinamide adenine dinucleotide phosphate - reduced  (cytosol)
   Genes: UI9_RS17130 or UI9_RS18180

3. Aspartate 1-Decarboxylase, EC 4.1.1.11, 4.1.1.15
   L-aspartate + proton -> beta-alanine + Carbon dioxide  (cytosol)
   Genes: 1158530.3.432.peg

4. Beta-Aminopropion Aldehyde:NAD+ Oxidoreductase
   beta-Aminopropion aldehyde + Water + Nicotinamide adenine dinucleotide -> beta-alanine + 2 proton + Nicotinamide adenine dinucleotide - reduced  (cytosol)
   Genes: UI9_RS17130 or UI9_RS18180

Genes: UI9_RS18180, UI9_RS17130, 1158530.3.432.peg